One subsystem of reference_database_900 (csiro/PLUM), a genome-scale metabolic model of Pseudomonas aeruginosa PAO1: 7 reactions and 13 genes.
The model file names no subsystems; reactions are grouped by the subsystem or pathway that their identifiers have in BiGG, VMH, KEGG or MetaCyc, so a group may be only a fragment of its pathway.

reaction | equation | compartment | EC | gene rule | PMID
cytochrome oxidase bo3 (ubiquinol-8: 2.5 protons) | 2.5 H+ [cytosol] + 0.5 O2 [cytosol] + Ubiquinol-8 [cytosol] => H2O [cytosol] + 2.5 H+ [extracellular space] + Ubiquinone-8 [cytosol] | several | - | cyoA [PA1317] and cyoB [PA1318] and cyoC [PA1319] and cyoD [PA1320] and cyoE [PA1321] | -
formate dehydrogenase (quinone-8: 2 protons) | Formate [cytosol] + 3 H+ [cytosol] + Ubiquinone-8 [cytosol] => CO2 [cytosol] + 2 H+ [extracellular space] + Ubiquinol-8 [cytosol] | several | 1.2.2.1 | fdnI [PA4810] and fdnH [PA4811] and fdnG [PA4812] | -
Nitrate reductase (Ubiquinol-8) | 2 H+ [cytosol] + Nitrate [cytosol] + Ubiquinol-8 [cytosol] => Nitrite [cytosol] + H2O [cytosol] + 2 H+ [extracellular space] + Ubiquinone-8 [cytosol] | several | - | napA [PA1174] or (narG [PA3875] and narH [PA3874] and narI [PA3872] and narJ [PA3873]) | -
Pyruvate oxidase | Ubiquinone-8 + H2O + Pyruvate => Ubiquinol-8 + Acetate + CO2 | cytosol | - | - | -
ATP synthase (four protons for one ATP) | 4 H+ [mitochondrial intermembrane space] + ADP C10H12N5O10P2 [mitochondrion] + Phosphate [mitochondrion] => ATP C10H12N5O13P3 [mitochondrion] + H2O [mitochondrion] + 3 H+ [mitochondrion] | several | 3.6.3.14 | - | -
Cytochrome b6/f complex periplasm | 2 Plastocyanin(Cu2+) [compartment p] + Plastoquinol [compartment p] + 2 H+ [cytosol] => 2 Plastocyanin(Cu+) [compartment p] + Plastoquinone [compartment p] + 4 H+ [compartment p] | several | - | - | -
NADH dehydrogenase  cytosolicmitochondrial | Ubiquinone 6 C39H58O4 [mitochondrion] + H+ [cytosol] + NADH [cytosol] => Ubiquinol 6 C39H60O4 [mitochondrion] + NAD+ [cytosol] | several | 1.6.99.3 | - | -

Subsystem: Oxidative Phosphorylation